Cardiolipin Biosynthesis CL(a-13:0/i-12:0/18:2(9Z,11Z)/a-13:0)[rac] (SMP0552960)

Organism: Bos taurus
Category: Metabolite Pathway / Metabolic
Propagated by homology from SMP0375113

Summary:
Cardiolipin (CL) is an important component of the inner mitochondrial membrane where it constitutes about 20% of the total lipid composition. It is essential for the optimal function of numerous enzymes that are involved in mitochondrial energy metabolism (Wikipedia). Cardiolipin biosynthesis occurs mainly in the mitochondria, but there also exists an alternative synthesis route for CDP-diacylglycerol that takes place in the endoplasmic reticulum. This second route may supplement this pathway. All membrane-localized enzymes are coloured dark green in the image. First, dihydroxyacetone phosphate (or glycerone phosphate) from glycolysis is used by the cytosolic enzyme glycerol-3-phosphate dehydrogenase [NAD(+)] to synthesize sn-glycerol 3-phosphate. Second, the mitochondrial outer membrane enzyme glycerol-3-phosphate acyltransferase esterifies an acyl-group to the sn-1 position of sn-glycerol 3-phosphate to form 1-acyl-sn-glycerol 3-phosphate (lysophosphatidic acid or LPA). Third, the enzyme 1-acyl-sn-glycerol-3-phosphate acyltransferase converts LPA into phosphatidic acid (PA or 1,2-diacyl-sn-glycerol 3-phosphate) by esterifying an acyl-group to the sn-2 position of the glycerol backbone. PA is then transferred to the inner mitochondrial membrane to continue cardiolipin synthesis. Fourth, magnesium-dependent phosphatidate cytidylyltransferase catalyzes the conversion of PA into CDP-diacylglycerol. Fifth, CDP-diacylglycerol--glycerol-3-phosphate 3-phosphatidyltransferase synthesizes phosphatidylglycerophosphate (PGP). Sixth, phosphatidylglycerophosphatase and protein-tyrosine phosphatase dephosphorylates PGP to form phosphatidylglycerol (PG). Last, cardiolipin synthase catalyzes the synthesis of cardiolipin by transferring a phosphatidyl group from a second CDP-diacylglycerol to PG. It requires a divalent metal cation cofactor.

Reactions among these elements:
1. Dihydroxyacetone phosphate + NADH => Glycerol 3-phosphate + NAD; enzyme: Glycerol-3-phosphate dehydrogenase [NAD(+)], cytoplasmic (GPD1)
2. Anteisotridecanoyl-CoA + Glycerol 3-phosphate => Coenzyme A + LysoPA(a-13:0/0:0); enzyme: Glycerol-3-phosphate acyltransferase
3. LysoPA(a-13:0/0:0) + Isododecanoyl-CoA => PA(a-13:0/i-12:0) + Coenzyme A; enzyme: 1-Acyl-sn-glycerol-3-phosphate acyltransferase epsilon
4. Cytidine triphosphate + PA(a-13:0/i-12:0) => Pyrophosphate + CDP-DG(a-13:0/i-12:0); enzyme: Phosphatidate cytidylyltransferase 2
5. CDP-DG(a-13:0/i-12:0) + Glycerol 3-phosphate => PGP(a-13:0/i-12:0) + Cytidine monophosphate; enzyme: CDP-diacylglycerol--glycerol-3-phosphate 3-phosphatidyltransferase, mitochondrial

Proteins:
Glycerol-3-phosphate dehydrogenase [NAD(+)], cytoplasmic (GPD1, Q5EA88); Glycerol-3-phosphate dehydrogenase [NAD(+)], cytoplasmic (GPD1, Q2HJE6); Phosphatidate cytidylyltransferase 2 (CDS2, A0JNC1); CDP-diacylglycerol--glycerol-3-phosphate 3-phosphatidyltransferase, mitochondrial (PGS1, Q2KJ28); Glycerol-3-phosphate acyltransferase; 1-Acyl-sn-glycerol-3-phosphate acyltransferase epsilon; Phosphatidylglycerophosphatase and protein-tyrosine phosphatase 1; Cardiolipin synthase

Genes in the diagram:
GPAM, AGPAT4, PTPMT1, CRLS1

Metabolites:
Anteisotridecanoyl-CoA; CDP-DG(18:2(9Z,11Z)/a-13:0); CDP-DG(a-13:0/i-12:0); Coenzyme A; Cytidine monophosphate; Cytidine triphosphate; Dihydroxyacetone phosphate; Glycerol 3-phosphate; Hydrogen Ion; Isododecanoyl-CoA; LysoPA(a-13:0/0:0); NAD; NADH; PA(a-13:0/i-12:0); PG(16:0/16:0); PGP(a-13:0/i-12:0); Phosphate; Pyrophosphate; Water

References:
PMID 16305752, PMID 16276094, PMID 19393038